Chloroalkane and chloroalkene degradation in Streptococcus sp. 1643
Subsystem of 2576376.3 (emmamglass/Bacterial_Pathogens_GENRE_Database), a genome-scale metabolic model of Streptococcus sp. 1643. It holds 4 reactions and 3 genes.
The model file names no subsystems; reactions are grouped by the subsystem or pathway that their identifiers have in BiGG, VMH, KEGG or MetaCyc, so a group may be only a fragment of its pathway.
Gene identifiers with a prefix, such as dia:Dtpsy_1592, appear to be sequence matches in KEGG and can belong to other species.

- cis-1,3-Dichloropropene + H2O ⇌ cis-3-Chloro-2-propene-1-ol + H+ + Cl- in the cytosol. cis-1,3-Dichloropropene chlorohydrolase (EC 3.8.1.5), encoded by dia:Dtpsy_1592.
- Dutch liquid + H2O ⇌ 2-Chloroethanol + H+ + Cl- in the cytosol. 1,2-Dichloroethane halidohydrolase (EC 3.8.1.5), encoded by dia:Dtpsy_1592.
- trans-1,3-Dichloropropene + H2O ⇌ trans-3-Chloro-2-propene-1-ol + H+ + Cl- in the cytosol. trans-1,3-Dichloropropene chlorohydrolase (EC 3.8.1.5), encoded by dia:Dtpsy_1592.
- NAD + cis-3-Chloro-2-propene-1-ol ⇌ cis-3-Chloroallyl aldehyde + NADH + H+ in the cytosol. cis-3-Chloro-2-propene-1-ol:NAD+ oxidoreductase (EC 1.1.1.1), encoded by ene:ENT_01630 or sor:SOR_0187.